Biosynthesis of nucleotide sugars - Tetragenococcus koreensis
KEGG pathway tkr01250
Organism: Tetragenococcus koreensis (Prokaryotes > Bacteria > Bacilli > Tetragenococcus)
The steps and any description are KEGG's general ones. This genome's genes are matched to them by orthology.
Class: Pathway map

UDP-MurNAc biosynthesis, Fru-6P => UDP-MurNAc (module M00995, complete in this genome)
Step 1: D-Fructose 6-phosphate => D-Glucosamine 6-phosphate. L-Glutamine + D-Fructose 6-phosphate <=> L-Glutamate + D-Glucosamine 6-phosphate (R00768, EC 2.6.1.16). Catalysed by glutamine---fructose-6-phosphate transaminase (isomerizing): glmS (C7K43_03665).
Step 2: D-Glucosamine 6-phosphate => alpha-D-Glucosamine 1-phosphate. alpha-D-Glucosamine 1-phosphate <=> D-Glucosamine 6-phosphate (R02060, EC 5.4.2.10). Catalysed by phosphoglucosamine mutase: C7K43_02760.
Step 3: alpha-D-Glucosamine 1-phosphate => N-Acetyl-alpha-D-glucosamine 1-phosphate. Acetyl-CoA + alpha-D-Glucosamine 1-phosphate <=> CoA + N-Acetyl-alpha-D-glucosamine 1-phosphate (R05332, EC 2.3.1.157). Catalysed by bifunctional UDP-N-acetylglucosamine pyrophosphorylase / glucosamine-1-phosphate N-acetyltransferase: C7K43_10280.
Step 4: N-Acetyl-alpha-D-glucosamine 1-phosphate => UDP-N-acetyl-alpha-D-glucosamine. UTP + N-Acetyl-alpha-D-glucosamine 1-phosphate <=> Diphosphate + UDP-N-acetyl-alpha-D-glucosamine (R00416, EC 2.7.7.23). Catalysed by bifunctional UDP-N-acetylglucosamine pyrophosphorylase / glucosamine-1-phosphate N-acetyltransferase: C7K43_10280.
Step 5: UDP-N-acetyl-alpha-D-glucosamine => UDP-N-acetyl-3-(1-carboxyvinyl)-D-glucosamine. Phosphoenolpyruvate + UDP-N-acetyl-alpha-D-glucosamine <=> UDP-N-acetyl-3-(1-carboxyvinyl)-D-glucosamine + Orthophosphate (R00660, EC 2.5.1.7). Catalysed by UDP-N-acetylglucosamine 1-carboxyvinyltransferase: murA (C7K43_05230), C7K43_06265.
Step 6: UDP-N-acetyl-3-(1-carboxyvinyl)-D-glucosamine => UDP-N-acetylmuramate. UDP-N-acetylmuramate + NAD+ <=> UDP-N-acetyl-3-(1-carboxyvinyl)-D-glucosamine + NADH + H+ (R03191, EC 1.3.1.98). Catalysed by UDP-N-acetylmuramate dehydrogenase: murB (C7K43_05545). Alternatively: UDP-N-acetylmuramate + NADP+ <=> UDP-N-acetyl-3-(1-carboxyvinyl)-D-glucosamine + NADPH + H+ (R03192, EC 1.3.1.98). Catalysed by UDP-N-acetylmuramate dehydrogenase: murB.

UDP-Glc biosynthesis, Glc => UDP-Glc (module M00549, complete in this genome)
Step 1: alpha-D-Glucose => alpha-D-Glucose 6-phosphate. ATP + alpha-D-Glucose <=> ADP + alpha-D-Glucose 6-phosphate (R01786, EC 2.7.1.2). Catalysed by glucokinase: C7K43_01260.
Step 2: alpha-D-Glucose 6-phosphate => D-Glucose 1-phosphate. D-Glucose 1-phosphate <=> alpha-D-Glucose 6-phosphate (R00959, EC 5.4.2.2). Catalysed by phosphoglucomutase: C7K43_04925.
Step 3: D-Glucose 1-phosphate => UDP-glucose. UTP + D-Glucose 1-phosphate <=> Diphosphate + UDP-glucose (R00289, EC 2.7.7.9). Catalysed by UTP--glucose-1-phosphate uridylyltransferase: galU (C7K43_05040), galU (C7K43_12155).

UDP-Gal biosynthesis, Gal => UDP-Gal (module M00554, complete in this genome)
Step 1: alpha-D-Galactose => alpha-D-Galactose 1-phosphate. ATP + alpha-D-Galactose <=> ADP + alpha-D-Galactose 1-phosphate (R01092, EC 2.7.1.6). Catalysed by galactokinase: C7K43_01275.
Step 2: alpha-D-Galactose 1-phosphate => UDP-alpha-D-galactose. UDP-glucose + alpha-D-Galactose 1-phosphate <=> D-Glucose 1-phosphate + UDP-alpha-D-galactose (R00955, EC 2.7.7.12). Catalysed by UDPglucose--hexose-1-phosphate uridylyltransferase: galT (C7K43_01285).

UDP-GlcA/GalA biosynthesis, UDP-Glc => UDP-GlcA => UDP-GalA (module M00999, complete in this genome)
Step 1: UDP-glucose => UDP-glucuronate. UDP-glucose + H2O + 2 NAD+ <=> UDP-glucuronate + 2 NADH + 2 H+ (R00286, EC 1.1.1.22). Catalysed by UDPglucose 6-dehydrogenase: C7K43_11370.
Step 2: UDP-glucuronate <=> UDP-D-galacturonate (R01385, EC 5.1.3.6). Catalysed by UDP-glucuronate 4-epimerase: C7K43_11365.

Further reactions
  D-Fructose 6-phosphate <=> D-Mannose 6-phosphate. D-Mannose 6-phosphate <=> D-Fructose 6-phosphate (R00772, EC 5.3.1.8). Catalysed by mannose-6-phosphate isomerase: manA (C7K43_09880).
  UDP-N-acetyl-alpha-D-glucosamine <=> UDP-N-acetyl-D-mannosamine (R00420, EC 5.1.3.14). Catalysed by UDP-N-acetylglucosamine 2-epimerase (non-hydrolysing): C7K43_03930.
  UDP-glucose <=> UDP-alpha-D-galactose (R00291, EC 5.1.3.2). Catalysed by UDP-glucose 4-epimerase: galE (C7K43_01280).
  D-Glucose 1-phosphate => ADP-glucose. ATP + D-Glucose 1-phosphate <=> Diphosphate + ADP-glucose (R00948, EC 2.7.7.27). Catalysed by glucose-1-phosphate adenylyltransferase: glgD (C7K43_04060), C7K43_04065.
  alpha-D-Glucose 6-phosphate <=> D-Fructose 6-phosphate (R13199, EC 5.3.1.9). Catalysed by glucose-6-phosphate isomerase: C7K43_00765.
  D-Fructose => D-Fructose 6-phosphate. ATP + D-Fructose <=> ADP + D-Fructose 6-phosphate (R00760, EC 2.7.1.4). Catalysed by fructokinase: C7K43_09075.

Modules complete in this genome
  UDP-Glc biosynthesis, Glc => UDP-Glc (M00549)
  UDP-Gal biosynthesis, Gal => UDP-Gal (M00554)
  UDP-GlcNAc biosynthesis, prokaryotes, Fru-6P => UDP-GlcNAc (M00909)
  UDP-MurNAc biosynthesis, Fru-6P => UDP-MurNAc (M00995)
  UDP-GlcA/GalA biosynthesis, UDP-Glc => UDP-GlcA => UDP-GalA (M00999)
